Pathway: Aminobenzoate degradation - Helicobacter pylori v225d
KEGG pathway hpv00627
Organism: Helicobacter pylori v225d (Prokaryotes > Bacteria > Campylobacterota > Helicobacter)
Projected from a reference pathway through KEGG orthologs, so not all of it need apply to this organism.
Only part of this genome's gene assignments is listed here.
Class: Metabolism > Xenobiotics biodegradation and metabolism

[Reactions]
Phenol => 4-Hydroxybenzoate. 4-Hydroxybenzoate <=> Phenol + CO2 (R01238, EC 4.1.1.61). Catalysed by flavin prenyltransferase: HPV225_1539.
Benzamide => Benzoate. Benzamide + H2O <=> Benzoate + Ammonia (R05590, EC 3.5.1.4). Catalysed by amidase: HPV225_0312.
